1349.244 (emmamglass/PATHGENN): Galactose metabolism
Organism: Streptococcus uberis
16 reactions and 31 genes.
The model file names no subsystems; reactions are grouped by the subsystem or pathway that their identifiers have in BiGG, VMH, KEGG or MetaCyc, so a group may be only a fragment of its pathway.
Identifiers like erm:EYR00_14535 are KEGG genes, often of other species, which seem to stand in for this genome's matching genes.

- beta-Lactose + Protein N-pros-phosphohistidine ⇌ Lactose-6-phosphate + Protein histidine in the cytosol. Protein-N(pai)-phosphohistidine:sugar N(pai)-phosphotransferase (EC 2.7.1.69), encoded by erm:EYR00_14535 or leq:BCB68_02660 or str:Sterm_3458 or sie:SCIM_1142 or sub:SUB1451 or sez:Sez_0459 or sga:GALLO_1048.
- H2O + Lactose-6-phosphate ⇌ beta-D-Glucose + 6-Phospho-D-galactose in the cytosol. Lactose 6-phosphate 6-phosphogalactohydrolase (EC 3.2.1.85), encoded by sub:SUB1448.
- 6-Phospho-D-galactose ⇌ D-Tagatose 6-phosphate in the cytosol. D-Galactose 6-phosphate ketol-isomerase (EC 5.3.1.26), encoded by sub:SUB1457 or sub:SUB1456.
- D-Tagatose 6-phosphate + ATP ⇌ ADP + H+ + D-Tagatose 1,6-biphosphate in the cytosol. ATP:D-tagatose-6-phosphate 1-phosphotransferase (EC 2.7.1.11, 2.7.1.144, 2.7.1.56), encoded by sub:SUB1455 or sub:SUB1001.
- D-Tagatose 1,6-biphosphate ⇌ Glycerone-phosphate + Glyceraldehyde3-phosphate in the cytosol. D-Tagatose 1,6-Bisphosphate D-Glyceraldehyde-3-Phosphate-Lyase (Glycerone-Phosphate-Forming) (EC 4.1.2.40), encoded by sub:SUB1454 or sub:SUB0040 or sus:Acid_1436.
- CTP + D-Tagatose 6-phosphate ⇌ H+ + CDP + D-Tagatose 1,6-biphosphate in the cytosol. CTP:D-Tagatose 6-phosphate 1-phosphotransferase (EC 2.7.1.11), encoded by sub:SUB1001.
- ITP + D-Tagatose 6-phosphate ⇌ H+ + IDP + D-Tagatose 1,6-biphosphate in the cytosol. ITP:D-Tagatose 6-phosphate 1-phosphotransferase (EC 2.7.1.11), encoded by sub:SUB1001.
- UTP + D-Tagatose 6-phosphate ⇌ UDP + H+ + D-Tagatose 1,6-biphosphate in the cytosol. UTP:D-Tagatose 6-phosphate 1-phosphotransferase (EC 2.7.1.11), encoded by sub:SUB1001.
- N-Acetyl-beta-D-galactosamine + Protein N-pros-phosphohistidine ⇌ N-Acetyl-D-galactosamine 6-phosphate + Protein histidine in the cytosol. Protein-N(pai)-phosphohistidine:N-Acetyl-D-galactosamine N(pai)-phosphotransferase (EC 2.7.1.69), encoded by sub:SUB0185.
- D-Chondrosamine + Protein N-pros-phosphohistidine ⇌ D-Galactosamine 6-phosphate + Protein histidine in the cytosol. Protein-N(Pai)-Phosphohistidine:D-Galactosamine N(Pai)-Phosphotransferase (EC 2.7.1.69), encoded by sub:SUB0185.
- Dulcose + Protein N-pros-phosphohistidine ⇌ Galactitol 1-phosphate + Protein histidine in the cytosol. Protein-N(pai)-phosphohistidine:sugar N(pai)-phosphotransferase (EC 2.7.1.69), encoded by sds:SDEG_0305 or siz:SI82_01165 or twi:Thewi_0189 or laca:LAC1533_1953 or lmt:LMRG_01248 or has:Halsa_0653 or sds:SDEG_0307.
- Sucrose + H2O ⇌ D-Fructose + ALPHA-D-GLUCOSE in the cytosol. Sucrose Alpha-Glucohydrolase (EC 3.2.1.10, 3.2.1.20, 3.2.1.26), encoded by lan:Lacal_0669 or sub:SUB0307 or sub:SUB1544 or cbe:Cbei_0735 or laci:CW733_16145.
- Stachyose + H2O ⇌ Manninotriose + D-Fructose in the cytosol. Stachyose Fructohydrolase (EC 3.2.1.26), encoded by sub:SUB0307 or sub:SUB1544.
- Melitose + H2O ⇌ Melibiose + D-Fructose in the cytosol. Raffinose Fructohydrolase (EC 3.2.1.26), encoded by sub:SUB0307 or sub:SUB1544.
- D-Galactose 1-phosphate + UDP-glucose ⇌ UDP-galactose + Glucose-1-phosphate in the cytosol. UDPglucose:alpha-D-galactose-1-phosphate uridylyltransferase (EC 2.7.7.12), encoded by efa:EF2782.
- UDP-glucose ⇌ UDP-galactose in the cytosol. 4-epimerase (EC 5.1.3.2), encoded by sik:K710_0296 or sub:SUB1037.

Genes: erm:EYR00_14535, leq:BCB68_02660, str:Sterm_3458, sie:SCIM_1142, sub:SUB1451, sez:Sez_0459, sga:GALLO_1048, sub:SUB0185, lan:Lacal_0669, sub:SUB0307, sub:SUB1544, cbe:Cbei_0735, laci:CW733_16145, sub:SUB1454, sub:SUB0040, sus:Acid_1436, efa:EF2782, sik:K710_0296, sub:SUB1037, sds:SDEG_0305, siz:SI82_01165, twi:Thewi_0189, laca:LAC1533_1953, lmt:LMRG_01248, has:Halsa_0653, sds:SDEG_0307, sub:SUB1455, sub:SUB1001, sub:SUB1457, sub:SUB1456, sub:SUB1448